Cardiolipin Biosynthesis CL(22:5(4Z,7Z,10Z,13Z,16Z)/18:4(6Z,9Z,12Z,15Z)/22:5(4Z,7Z,10Z,13Z,16Z)/16:1(9Z)) (SMP0327306)

Organism: Mus musculus
Category: Metabolite Pathway / Metabolic

Summary:
Cardiolipin (CL) is an important component of the inner mitochondrial membrane where it constitutes about 20% of the total lipid composition. It is essential for the optimal function of numerous enzymes that are involved in mitochondrial energy metabolism (Wikipedia). Cardiolipin biosynthesis occurs mainly in the mitochondria, but there also exists an alternative synthesis route for CDP-diacylglycerol that takes place in the endoplasmic reticulum. This second route may supplement this pathway. All membrane-localized enzymes are coloured dark green in the image. First, dihydroxyacetone phosphate (or glycerone phosphate) from glycolysis is used by the cytosolic enzyme glycerol-3-phosphate dehydrogenase [NAD(+)] to synthesize sn-glycerol 3-phosphate. Second, the mitochondrial outer membrane enzyme glycerol-3-phosphate acyltransferase esterifies an acyl-group to the sn-1 position of sn-glycerol 3-phosphate to form 1-acyl-sn-glycerol 3-phosphate (lysophosphatidic acid or LPA). Third, the enzyme 1-acyl-sn-glycerol-3-phosphate acyltransferase converts LPA into phosphatidic acid (PA or 1,2-diacyl-sn-glycerol 3-phosphate) by esterifying an acyl-group to the sn-2 position of the glycerol backbone. PA is then transferred to the inner mitochondrial membrane to continue cardiolipin synthesis. Fourth, magnesium-dependent phosphatidate cytidylyltransferase catalyzes the conversion of PA into CDP-diacylglycerol. Fifth, CDP-diacylglycerol--glycerol-3-phosphate 3-phosphatidyltransferase synthesizes phosphatidylglycerophosphate (PGP). Sixth, phosphatidylglycerophosphatase and protein-tyrosine phosphatase dephosphorylates PGP to form phosphatidylglycerol (PG). Last, cardiolipin synthase catalyzes the synthesis of cardiolipin by transferring a phosphatidyl group from a second CDP-diacylglycerol to PG. It requires a divalent metal cation cofactor.

References:
PMID 3027100, PMID 3755721, PMID 3015943, PMID 1721057, PMID 16682971, PMID 16141072